A KEGG organism pathway
Organism: Bordetella pertussis CS (Prokaryotes > Bacteria > Betaproteobacteria > Bordetella)
The steps and any description are KEGG's general ones. This genome's genes are matched to them by orthology.

## Reactions
- Homogentisate => 4-Maleylacetoacetate. Homogentisate + Oxygen <=> 4-Maleylacetoacetate (R02519, EC 1.13.11.5). Catalysed by homogentisate 1,2-dioxygenase: hmgA (BPTD_3096).
- 4-Maleylacetoacetate <=> 4-Fumarylacetoacetate (R03181, EC 5.2.1.2). Catalysed by maleylacetoacetate isomerase: BPTD_1228.
- 4-Fumarylacetoacetate => Fumarate + Acetoacetate. Acetoacetate + Fumarate <=> 4-Fumarylacetoacetate + H2O (R01364, EC 3.7.1.2). Catalysed by fumarylacetoacetase: fahA (BPTD_3097).
- Acrylamide => Acrylic acid. Acrylic acid + Ammonia <=> Acrylamide + H2O (R05551, EC 3.5.1.4). Catalysed by amidase: BPTD_0499, BPTD_0725, BPTD_2007.
- 2-Phenylacetamide => Phenylacetic acid. 2-Phenylacetamide + H2O <=> Phenylacetic acid + Ammonia (R02540, EC 3.5.1.4). Catalysed by amidase: BPTD_0499, BPTD_0725, BPTD_2007.

## Compounds on the reference map, across all species
Fumarate; Acetoacetate; (S)-Lactate; Acrylic acid; Homogentisate; 2-Hydroxy-2,4-pentadienoate; Phenylacetaldehyde; Lactoyl-CoA; Propenoyl-CoA; 4-Maleylacetoacetate; 4-Fumarylacetoacetate; Acrylamide; Acrylonitrile; 2-Phenylacetamide; 3-Hydroxyphenylacetate; 2-Hydroxyphenylacetate; Styrene; Styrene-cis-2,3-dihydrodiol; 3-Vinylcatechol; Phenylacetic acid; 2-Hydroxy-6-oxoocta-2,4,7-trienoate; Phenylacetonitrile; (Z)-Phenylacetaldehyde oxime; (S)-2-Phenyloxirane

Name of this pathway: Styrene degradation - Bordetella pertussis CS
KEGG pathway bpc00643
Class: Metabolism > Xenobiotics biodegradation and metabolism

## Related pathways
- Citrate cycle (TCA cycle); Phenylalanine metabolism; Benzoate degradation; Pyruvate metabolism; Propanoate metabolism
